One subsystem of Model Exported from COBRA Toolbox (saranicolesousa/Project), a genome-scale metabolic model of Lactiplantibacillus plantarum WCFS1: 24 reactions and 7 genes.
The model file names no subsystems; reactions are grouped by the subsystem or pathway that their identifiers have in BiGG, VMH, KEGG or MetaCyc, so a group may be only a fragment of its pathway.

1. ribonucleoside diphosphate reductase CDP, EC 1.17.4.1
   CDP + Reduced thioredoxin -> dCDP + H2O + Oxidized thioredoxin  (cytosol)
   Genes: COBRAProtein148 [lp_0693] and COBRAProtein147 [lp_0692]

2. nucleoside diphosphate kinase ATPdCDP, EC 2.7.4.6
   ATP + dCDP <-> ADP + dCTP  (cytosol)
   Genes: COBRAProtein207 [lp_0242]

3. nucleoside diphophate kinase ATPIDP, EC 2.7.4.6
   ATP + IDP <-> ADP + ITP  (cytosol)
   Genes: COBRAProtein207 [lp_0242]

4. nucleoside diphosphate kinase ATPdADP, EC 2.7.4.6
   ATP + dADP <-> ADP + dATP  (cytosol)
   Genes: COBRAProtein207 [lp_0242]

5. nucleoside diphosphate kinase ATPdUDP, EC 2.7.4.6
   ATP + dUDP <-> ADP + dUTP  (cytosol)
   Genes: COBRAProtein207 [lp_0242]

6. nucleoside diphosphate kinase ATPdGDP, EC 2.7.4.6
   ATP + dGDP <-> ADP + dGTP  (cytosol)
   Genes: COBRAProtein207 [lp_0242]

7. nucleoside diphosphate kinase ATPdTDP, EC 2.7.4.6
   ATP + dTDP <-> ADP + dTTP  (cytosol)
   Genes: COBRAProtein207 [lp_0242]

8. nucleoside diphosphate kinase ATPCDP, EC 2.7.4.6
   ATP + CDP <-> ADP + CTP  (cytosol)
   Genes: COBRAProtein207 [lp_0242]

9. ribonucleoside triphosphate reductase CTP, EC 1.17.4.2
   CTP + Reduced thioredoxin -> dCTP + H2O + Oxidized thioredoxin  (cytosol)
   Genes: COBRAProtein239 [lp_2673] or COBRAProtein240 [lp_2932]

10. nucleoside diphosphate kinase ATPUDP, EC 2.7.4.6
   ATP + UDP <-> ADP + UTP  (cytosol)
   Genes: COBRAProtein207 [lp_0242]

11. ribonucleoside triphosphate reductase UTP, EC 1.17.4.2
   Reduced thioredoxin + UTP -> dUTP + H2O + Oxidized thioredoxin  (cytosol)
   Genes: COBRAProtein239 [lp_2673] or COBRAProtein240 [lp_2932]

12. nucleoside diphosphate kinase ATPGDP, EC 2.7.4.6
   ATP + GDP <-> ADP + GTP  (cytosol)
   Genes: COBRAProtein207 [lp_0242]

13. ribonucleoside triphosphate reductase GTP, EC 1.17.4.2
   GTP + Reduced thioredoxin -> dGTP + H2O + Oxidized thioredoxin  (cytosol)
   Genes: COBRAProtein239 [lp_2673] or COBRAProtein240 [lp_2932]

14. ribonucleoside triphosphate reductase ATP, EC 1.17.4.2
   ATP + Reduced thioredoxin -> dATP + H2O + Oxidized thioredoxin  (cytosol)
   Genes: COBRAProtein239 [lp_2673] or COBRAProtein240 [lp_2932]

15. purine nucleoside phosphatase deoxyuridine, EC 2.4.2.1, 2.4.2.2, 2.4.2.3, 2.4.2.4
   Deoxyuridine + Phosphate <-> 2 Deoxy D ribose 1 phosphate + Uracil  (cytosol)
   Genes: COBRAProtein312 [lp_0125]

16. purine nucleoside phosphorylase Deoxyadenosine, EC 2.4.2.1
   Deoxyadenosine + Phosphate <-> 2 Deoxy D ribose 1 phosphate + Adenine  (cytosol)
   Genes: COBRAProtein312 [lp_0125]

17. purine nucleoside phosphorylase Deoxyguanosine, EC 2.4.2.1, 2.4.2.4
   Deoxyguanosine + Phosphate <-> 2 Deoxy D ribose 1 phosphate + Guanine  (cytosol)
   Genes: COBRAProtein312 [lp_0125]

18. purine nucleoside phosphorylase Deoxyinosine, EC 2.4.2.1, 2.4.2.4
   Deoxyinosine + Phosphate <-> 2 Deoxy D ribose 1 phosphate + Hypoxanthine  (cytosol)
   Genes: COBRAProtein312 [lp_0125]

19. purine nucleoside phosphorylase Inosine, EC 2.4.2.1, 2.4.2.15
   Inosine + Phosphate <-> Hypoxanthine + alpha D Ribose 1 phosphate  (cytosol)
   Genes: COBRAProtein312 [lp_0125]

20. purine nucleoside phosphorylase Xanthosine, EC 2.4.2.-, 2.4.2.1
   Phosphate + Xanthosine <-> alpha D Ribose 1 phosphate + Xanthine  (cytosol)
   Genes: COBRAProtein312 [lp_0125]

21. purine nucleoside phosphorylase Guanosine, EC 2.4.2.1, 2.4.2.15
   Guanosine + Phosphate <-> Guanine + alpha D Ribose 1 phosphate  (cytosol)
   Genes: COBRAProtein312 [lp_0125]

22. purine nucleoside phosphorylase Adenosine, EC 2.4.2.1
   Adenosine + Phosphate <-> Adenine + alpha D Ribose 1 phosphate  (cytosol)
   Genes: COBRAProtein312 [lp_0125]

23. deoxyuridine kinase ATPDeoxyuridine, EC 2.7.1.145, 2.7.1.21
   ATP + Deoxyuridine -> ADP + dUMP + H  (cytosol)
   Genes: COBRAProtein323 [lp_2379]

24. thymidine kinase ATPthymidine, EC 2.7.1.145, 2.7.1.21
   ATP + Thymidine -> ADP + dTMP + H  (cytosol)
   Genes: COBRAProtein323 [lp_2379]

Genes: COBRAProtein148, COBRAProtein147, COBRAProtein207, COBRAProtein239, COBRAProtein240, COBRAProtein312, COBRAProtein323

Subsystem: Nucleotide Salvage Pathways